Mada85 (Talon-Jost/SynCom): pyruvate fermentation to ethanol II
Organism: an organism or community that the file does not name
18 reactions and 7 genes.

1. pyruvate:thiamin diphosphate acetaldehydetransferase (decarboxylating), EC 1.2.4.1
   H+ + Pyruvate + TPP → CO2 + 2-Hydroxyethyl-ThPP  (cytosol)
   Genes: gnl_DSMZ_unitig_0_quiver_consensus_2909729_2908749 and gnl_DSMZ_unitig_0_quiver_consensus_932292_934139 and gnl_DSMZ_unitig_0_quiver_consensus_934206_934682

2. Ethanol:NAD+ oxidoreductase, EC 1.1.1.1
   NAD + Ethanol ⇌ H+ + NADH + Acetaldehyde  (cytosol)
   Genes: gnl_DSMZ_unitig_0_quiver_consensus_2972140_2971001

3. Glycerol:NAD+ oxidoreductase, EC 1.1.1.21, 1.1.1.139
   NAD + Glycerol ⇌ H+ + NADH + D-Glyceraldehyde  (cytosol)
   Genes: gnl_DSMZ_unitig_0_quiver_consensus_2972140_2971001 or gnl_DSMZ_unitig_0_quiver_consensus_3103275_3102448 or gnl_DSMZ_unitig_0_quiver_consensus_3231170_3232030

4. Retinol:NAD+ oxidoreductase, EC 1.1.1.1
   NAD + Retinol ⇌ H+ + NADH + Retinal  (cytosol)
   Genes: gnl_DSMZ_unitig_0_quiver_consensus_2972140_2971001

5. Propane-1,3-diol:NAD+ 1-oxidoreductase, EC 1.1.1.202
   H+ + NADH + Propanal ⇌ NAD + Optal  (cytosol)
   Genes: gnl_DSMZ_unitig_0_quiver_consensus_2963913_2965154 or gnl_DSMZ_unitig_0_quiver_consensus_2972140_2971001

6. Phenylethylalcohol:NAD+ oxidoreductase, EC 1.1.1.1
   NAD + 2-phenylethanol ⇌ H+ + NADH + alpha-Tolualdehyde  (cytosol)
   Genes: gnl_DSMZ_unitig_0_quiver_consensus_2972140_2971001

7. 4-Hydroxyphenylethanol:NAD+ oxidoreductase, EC 1.1.1.1
   NAD + Tyrosol ⇌ H+ + NADH + 4-Hydroxyphenylacetaldehyde  (cytosol)
   Genes: gnl_DSMZ_unitig_0_quiver_consensus_2972140_2971001

8. rxn03282, EC 1.1.1.1
   NAD + 5beta-Cholestane-3alpha,7alpha,26-triol ⇌ H+ + NADH + 3alpha,7alpha-Dihydroxy-5beta-cholestan-26-al  (cytosol)
   Genes: gnl_DSMZ_unitig_0_quiver_consensus_2972140_2971001

9. 3,4-Dihydroxyphenylethyleneglycol:NAD+ oxidoreductase, EC 1.1.1.1
   NAD + 3,4-Dihydroxyphenylethyleneglycol ⇌ H+ + NADH + 3,4-Dihydroxymandelaldehyde  (cytosol)
   Genes: gnl_DSMZ_unitig_0_quiver_consensus_2972140_2971001

10. 3-Methylbutanol:NAD(P) oxidoreductase, EC 1.1.1.1
   NAD + Isoamyl alcohol ⇌ H+ + NADH + 3-Methylbutanal  (cytosol)
   Genes: gnl_DSMZ_unitig_0_quiver_consensus_2972140_2971001

11. 1-hydroxymethylnaphthalene:NAD+ oxidoreductase, EC 1.1.1.1
   NAD + 1-Naphthalenemethanol ⇌ H+ + NADH + 1-Naphthaldehyde  (cytosol)
   Genes: gnl_DSMZ_unitig_0_quiver_consensus_2972140_2971001

12. (2-naphthyl)methanol:NAD+ oxidoreductase, EC 1.1.1.1
   NAD + (2-Naphthyl)methanol ⇌ H+ + NADH + 2-Naphthaldehyde  (cytosol)
   Genes: gnl_DSMZ_unitig_0_quiver_consensus_2972140_2971001

13. Trichloroethanol:NAD+ oxidoreductase, EC 1.1.1.1
   H+ + NADH + Chloral hydrate → H2O + NAD + Trichloroethanol  (cytosol)
   Genes: gnl_DSMZ_unitig_0_quiver_consensus_2972140_2971001

14. alcophosphamide:NAD+ oxidoreductase, EC 1.1.1.1
   H+ + NADH + Aldophosphamide ⇌ NAD + Alcophosphamide  (cytosol)
   Genes: gnl_DSMZ_unitig_0_quiver_consensus_2972140_2971001

15. 2-phenyl-1,3-propanediol monocarbamate:NAD+ oxidoreductase, EC 1.1.1.1
   NAD + 2-Phenyl-1,3-propanediol monocarbamate ⇌ H+ + NADH + 3-Carbamoyl-2-phenylpropionaldehyde  (cytosol)
   Genes: gnl_DSMZ_unitig_0_quiver_consensus_2972140_2971001

16. 4-hydroxy-5-phenyltetrahydro-1,3-oxazin-2-one:NAD+ oxidoreductase, EC 1.1.1.1
   NAD + 4-Hydroxy-5-phenyltetrahydro-1,3-oxazin-2-one ⇌ H+ + NADH + 5-Phenyl-1,3-oxazinane-2,4-dione  (cytosol)
   Genes: gnl_DSMZ_unitig_0_quiver_consensus_2972140_2971001

17. trans-3-Chloro-2-propene-1-ol:NAD+ oxidoreductase, EC 1.1.1.1
   NAD + trans-3-Chloro-2-propene-1-ol ⇌ H+ + NADH + 3-Chloroallyl aldehyde  (cytosol)
   Genes: gnl_DSMZ_unitig_0_quiver_consensus_2972140_2971001

18. cis-3-Chloro-2-propene-1-ol:NAD+ oxidoreductase, EC 1.1.1.1
   NAD + cis-3-Chloro-2-propene-1-ol ⇌ H+ + NADH + cis-3-Chloroallyl aldehyde  (cytosol)
   Genes: gnl_DSMZ_unitig_0_quiver_consensus_2972140_2971001

Genes: gnl_DSMZ_unitig_0_quiver_consensus_2909729_2908749, gnl_DSMZ_unitig_0_quiver_consensus_932292_934139, gnl_DSMZ_unitig_0_quiver_consensus_934206_934682, gnl_DSMZ_unitig_0_quiver_consensus_2972140_2971001, gnl_DSMZ_unitig_0_quiver_consensus_3103275_3102448, gnl_DSMZ_unitig_0_quiver_consensus_3231170_3232030, gnl_DSMZ_unitig_0_quiver_consensus_2963913_2965154